Path2Models BMID000000140475: Reactions with no subsystem (part 2 of 4)
Organism: Streptococcus pneumoniae (strain P1031)
539 reactions and 342 genes.

- H(+) + DNA-6-Methyl-Amino-Purines + S-adenosyl-L-homocysteine <=> DNA-Adenines + S-adenosyl-L-methionine in the intracellular. R02961 (EC 2.1.1.72), encoded by MetaCyc_GHE7_524_MONOMER or MetaCyc_GHE7_1813_MONOMER.
- S-adenosyl-L-homocysteine + a methylated ribosomal protein L11 <=> S-adenosyl-L-methionine + a non-methylated ribosomal protein L11 in the intracellular. MNXR24277_i, encoded by MetaCyc_GHE7_1749_MONOMER.
- S-adenosyl-L-homocysteine + a methylated methyl acceptor <=> S-adenosyl-L-methionine + a demethylated methyl acceptor in the intracellular. MNXR49698_i (EC 2.1.1.-), no gene assigned.
- 5'-deoxy-5'-fluoroadenosine + L-methionine zwitterion <=> S-adenosyl-L-methionine + fluoride in the intracellular. S-adenosyl-L-methionine:fluoride adenosyltransferase (EC 2.5.1.63), encoded by MetaCyc_GHE7_499_MONOMER.
- 2 H(+) + an epoxyqueuosine34 in tRNA + adenine + L-methionine zwitterion <=> a 7-aminomethyl-7-deazaguanosine34 in tRNA + S-adenosyl-L-methionine in the intracellular. MNXR24120_i (EC 2.4.99.17), encoded by MetaCyc_GHE7_1408_MONOMER.
- 7-ammoniomethyl-7-deazaguanine + a guanine34 in tRNA <=> a 7-aminomethyl-7-deazaguanosine34 in tRNA + guanine in the intracellular. MNXR63854_i (EC 2.4.2.29), encoded by MetaCyc_GHE7_2053_MONOMER.
- H(+) + queuine + a guanine34 in tRNA <=> guanine + queuosine at position 34 of a tRNA in the intracellular. MNXR62085_i (EC 2.4.2.29), encoded by MetaCyc_GHE7_2053_MONOMER.
- an epoxyqueuosine34 in tRNA <=> queuosine at position 34 of a tRNA in the intracellular. MNXR49556_i, no gene assigned.
- H2O + guanosine <=> aldehydo-D-ribose + guanine in the intracellular. MNXR24172_i (EC 3.2.2.1), no gene assigned.
- H(+) + ribose-1-arsenate + dihydrolipoate <=> lipoate + aldehydo-D-ribose + arsenite(1-) in the intracellular. MNXR22786_i, encoded by MetaCyc_GHE7_1450_MONOMER.
- beta-D-ribose <=> aldehydo-D-ribose in the intracellular. MNXR24255_i, no gene assigned.
- H2O + cytidine <=> aldehydo-D-ribose + cytosine in the intracellular. MNXR5507_i (EC 3.2.2.-), no gene assigned.
- H2O + adenosine <=> adenine + aldehydo-D-ribose in the intracellular. MNXR20082_i (EC 3.2.2.7), no gene assigned.
- H2O + uridine <=> uracil + aldehydo-D-ribose in the intracellular. MNXR6175_i (EC 3.2.2.3), no gene assigned.
- uracil + an AP(apurinic or apyrimidinic) site created by glycosylic bond cleavage <=> a DNA with uracil in the intracellular. MNXR24137_i (EC 3.2.2.27), encoded by MetaCyc_GHE7_628_MONOMER or MetaCyc_GHE7_1189_MONOMER.
- 5'-chloro-5'-deoxyadenosine + phosphate <=> 5-chloro-5-deoxyribose 1-phosphate + adenine in the intracellular. MNXR21667_i (EC 2.4.2.1), encoded by MetaCyc_GHE7_820_MONOMER or MetaCyc_GHE7_825_MONOMER.
- 5'-deoxy-5'-fluoroadenosine + phosphate <=> 5-fluoro-5-deoxy-D-ribose-1-phosphate + adenine in the intracellular. MNXR21687_i (EC 2.4.2.1), encoded by MetaCyc_GHE7_820_MONOMER or MetaCyc_GHE7_825_MONOMER.
- H2O + arsenite(1-) + an oxidized glutaredoxin <=> a reduced glutaredoxin + arsenate(2-) in the intracellular. MNXR24028_i (EC 1.20.4.1), encoded by MetaCyc_GHE7_1450_MONOMER.
- 2 glutathione + an oxidized glutaredoxin <=> glutathione disulfide(2-) + a reduced glutaredoxin in the intracellular. MNXR20655_i (EC 1.8.4.-), no gene assigned.
- purine ribonucleoside + arsenate(2-) <=> ribose-1-arsenate + purine nucleobase in the intracellular. MNXR37677_i (EC 2.4.2.1), encoded by MetaCyc_GHE7_820_MONOMER or MetaCyc_GHE7_825_MONOMER.
- a purine 2'-deoxyribonucleoside: + phosphate <=> purine nucleobase + 2-deoxy-alpha-D-ribose 1-phosphate(2-) in the intracellular. RXN-14029, encoded by MetaCyc_GHE7_820_MONOMER or MetaCyc_GHE7_825_MONOMER.
- purine ribonucleoside + phosphate <=> alpha-D-ribose 1-phosphate(2-) + purine nucleobase in the intracellular. MNXR37237_i (EC 2.4.2.1), encoded by MetaCyc_GHE7_820_MONOMER or MetaCyc_GHE7_825_MONOMER.
- H(+) + pyrimidine nucleoside + phosphate <=> alpha-D-ribose 1-phosphate(2-) + pyrimidine nucleobase in the intracellular. MNXR62083_i (EC 2.4.2.2), encoded by MetaCyc_GHE7_831_MONOMER.
- H2O + a [lipoyl-carrier protein] N6-lipoyl-L-lysine <=> lipoate + lipoylprotein in the intracellular. MNXR62751_i (EC 3.5.1.-), no gene assigned.
- H(+) + an apo glycine-cleavage complex H protein + lipoate + ATP <=> diphosphate(3-) + AMP + a [glycine-cleavage complex H protein] N6-lipoyl-L-lysine in the intracellular. MNXR24114_i (EC 2.7.7.63), encoded by MetaCyc_GHE7_1181_MONOMER.
- a [lipoyl-carrier protein] N6-lipoyl-L-lysine + glycine cleavage system lipoyl carrier <=> a [glycine-cleavage complex H protein] N6-lipoyl-L-lysine + lipoylprotein in the intracellular. MNXR62752_i (EC 2.3.1.200), no gene assigned.
- glycine + a [glycine-cleavage complex H protein] N6-lipoyl-L-lysine <=> a [glycine-cleavage complex H protein] N6-aminomethyldihydrolipoyl-L-lysine + CO(2) in the intracellular. MNXR20389_i (EC 1.4.4.2), no gene assigned.
- a [glycine-cleavage complex H protein] N6-aminomethyldihydrolipoyl-L-lysine + (6S)-5,6,7,8-tetrahydrofolate <=> a [glycine-cleavage complex H protein] N6-dihydrolipoyl-L-lysine + NH4(+) + (6R)-5,10-methylenetetrahydrofolate in the intracellular. MNXR20390_i (EC 2.1.2.10), no gene assigned.
- H(+) + NADH(2-) + a [glycine-cleavage complex H protein] N6-lipoyl-L-lysine <=> a [glycine-cleavage complex H protein] N6-dihydrolipoyl-L-lysine + NAD(+) in the intracellular. MNXR23378_i (EC 1.8.1.4), no gene assigned.
- 2 H(+) + NADH(2-) + urate <=> 9H-xanthine + H2O + NAD(+) in the intracellular. MNXR26379_i (EC 1.17.1.4), no gene assigned.
- (-)-ureidoglycolate + NAD(+) <=> oxalurate + NADH(2-) + H(+) in the intracellular. RXN0-7024, no gene assigned.
- NADH(2-) + H2O <=> (6R)-6beta-hydroxy-1,4,5,6-tetrahydronicotinamide adenine dinucleotide in the intracellular. MNXR22349_i, no gene assigned.
- NADH(2-) + H2O <=> (6S)-6beta-hydroxy-1,4,5,6-tetrahydronicotinamide adenine dinucleotide in the intracellular. MNXR22348_i, no gene assigned.
- H2O + fluoroacetaldehyde + NAD(+) <=> 2 H(+) + NADH(2-) + fluoroacetate in the intracellular. fluoroacetaldehyde:NAD+ oxidoreductase (EC 1.2.1.69), no gene assigned.
- H(+) + NADH(2-) + D-xylulose <=> xylitol + NAD(+) in the intracellular. MNXR5375_i (EC 1.1.1.9), encoded by MetaCyc_GHE7_1283_MONOMER.
- H(+) + NADH(2-) + lipoamide <=> (R)-dihydrolipoamide + NAD(+) in the intracellular. Dihydrolipoamide:NAD+ oxidoreductase (EC 1.8.1.4), encoded by MetaCyc_GHE7_1182_MONOMER.
- H(+) + NADH(2-) + a [lipoyl-carrier protein] N6-lipoyl-L-lysine <=> a [lipoyl-carrier protein] N6-dihydrolipoyl-L-lysine + NAD(+) in the intracellular. MNXR61473_i (EC 1.8.1.4), encoded by MetaCyc_GHE7_1182_MONOMER.
- H(+) + NADH(2-) + an [apo BCAA dehydrogenase E2 protein] N6-lipoyl-L-lysine <=> an [apo BCAA dehydrogenase E2 protein] N6-dihydrolipoyl-L-lysine + NAD(+) in the intracellular. MNXR22918_i (EC 1.8.1.4), no gene assigned.
- isobutyryl-CoA + an [apo BCAA dehydrogenase E2 protein] N6-dihydrolipoyl-L-lysine <=> an [apo BCAA dehydrogenase E2 protein] N6-S-[2-methylpropanoyl]dihydrolipoyl-L-lysine + CoA in the intracellular. MNXR19382_i (EC 2.3.1.168), no gene assigned.
- H(+) + 3-methyl-2-oxobutanoate + an [apo BCAA dehydrogenase E2 protein] N6-lipoyl-L-lysine <=> an [apo BCAA dehydrogenase E2 protein] N6-S-[2-methylpropanoyl]dihydrolipoyl-L-lysine + CO(2) in the intracellular. MNXR61463_i (EC 1.2.4.4), no gene assigned.
- H(+) + an octanoyl-[acp] + malonyl-CoA <=> CoA + CO(2) + a 3-oxo-decanoyl-[acp] in the intracellular. MNXR63794_i (EC 2.3.1.41), encoded by MetaCyc_GHE7_446_MONOMER.
- CO(2) + a 3-oxo-decanoyl-[acp] + holo-[acyl-carrier protein] <=> an octanoyl-[acp] + a malonyl-[acp] in the intracellular. MNXR37882_i (EC 2.3.1.41), no gene assigned.
- H(+) + NADH(2-) + a trans oct-2-enoyl-[acp] <=> an octanoyl-[acp] + NAD(+) in the intracellular. MNXR23950_i (EC 1.3.1.9), encoded by MetaCyc_GHE7_443_MONOMER.
- H(+) + NADPH + a trans oct-2-enoyl-[acp] <=> NADP(+) + an octanoyl-[acp] in the intracellular. MNXR23869_i (EC 1.3.1.39), no gene assigned.
- H(+) + NADPH + a trans dodec-2-enoyl-[acp] <=> NADP(+) + a dodecanoyl-[acp] in the intracellular. MNXR23876_i (EC 1.3.1.39), encoded by MetaCyc_GHE7_443_MONOMER.
- CO(2) + a 3-oxo-myristoyl-[acp] + holo-[acyl-carrier protein] <=> a dodecanoyl-[acp] + a malonyl-[acp] in the intracellular. MNXR37884_i (EC 2.3.1.41), no gene assigned.
- CoA + CO(2) + a 3-oxo-behenoyl-[acp] <=> icosanoyl-CoA(4-) + a malonyl-[acp] in the intracellular. MNXR24531_i (EC 2.3.1.41), encoded by MetaCyc_GHE7_441_MONOMER or MetaCyc_GHE7_446_MONOMER.
- CO(2) + a 3-oxoacyl-[acp] + holo-[acyl-carrier protein] <=> a malonyl-[acp] + acyl-[acyl-carrier protein] in the intracellular. MNXR61508_i (EC 2.3.1.41), encoded by MetaCyc_GHE7_446_MONOMER.
- CO(2) + an acetoacetyl-[acp] + holo-[acyl-carrier protein] <=> acetyl-[acyl-carrier protein] + a malonyl-[acp] in the intracellular. MNXR47463_i (EC 2.3.1.41), encoded by MetaCyc_GHE7_441_MONOMER.
- CO(2) + a 3-oxo-dodecanoyl-[acp] + holo-[acyl-carrier protein] <=> a decanoyl-[acp] + a malonyl-[acp] in the intracellular. MNXR37883_i (EC 2.3.1.41), no gene assigned.
- H(+) + a decanoyl-[acp] + malonyl-CoA <=> CoA + CO(2) + a 3-oxo-dodecanoyl-[acp] in the intracellular. MNXR63795_i (EC 2.3.1.41), encoded by MetaCyc_GHE7_446_MONOMER.
- H(+) + a dodecanoyl-[acp] + malonyl-CoA <=> CoA + CO(2) + a 3-oxo-myristoyl-[acp] in the intracellular. MNXR63796_i (EC 2.3.1.41), encoded by MetaCyc_GHE7_446_MONOMER.
- H(+) + a butyryl-[acp] + malonyl-CoA <=> CoA + CO(2) + a 3-oxo-hexanoyl-[acp] in the intracellular. MNXR63792_i (EC 2.3.1.41), encoded by MetaCyc_GHE7_446_MONOMER.
- CO(2) + a 3-oxo-hexanoyl-[acp] + holo-[acyl-carrier protein] <=> a butyryl-[acp] + a malonyl-[acp] in the intracellular. MNXR37880_i (EC 2.3.1.41), no gene assigned.
- H(+) + NADH(2-) + a crotonyl-[acp] <=> a butyryl-[acp] + NAD(+) in the intracellular. MNXR23948_i (EC 1.3.1.9), no gene assigned.
- H(+) + NADPH + a crotonyl-[acp] <=> NADP(+) + a butyryl-[acp] in the intracellular. MNXR23862_i (EC 1.3.1.39), encoded by MetaCyc_GHE7_443_MONOMER.
- H(+) + NADPH + a trans hexadecenoyl-[acp] <=> a palmitoyl-[acp] + NADP(+) in the intracellular. MNXR23883_i (EC 1.3.1.39), encoded by MetaCyc_GHE7_443_MONOMER.
- H(+) + NADH(2-) + a trans hexadecenoyl-[acp] <=> a palmitoyl-[acp] + NAD(+) in the intracellular. MNXR23954_i (EC 1.3.1.9), no gene assigned.
- H(+) + NADH(2-) + a [pyruvate dehydrogenase E2 protein] N6-lipoyl-L-lysine <=> a [pyruvate dehydrogenase E2 protein] N6-dihydrolipoyl-L-lysine + NAD(+) in the intracellular. MNXR24110_i (EC 1.8.1.4), no gene assigned.
- CoA + a [pyruvate dehydrogenase E2 protein] N6-S-acetyldihydrolipoyl-L-lysine <=> a [pyruvate dehydrogenase E2 protein] N6-dihydrolipoyl-L-lysine + acetyl-CoA(4-) in the intracellular. MNXR24111_i (EC 2.3.1.12), encoded by MetaCyc_GHE7_1183_MONOMER.
- H(+) + ADP + phosphate + malonyl-CoA <=> acetyl-CoA(4-) + ATP + bicarbonate in the intracellular. MNXR61852_i (EC 6.4.1.2), encoded by MetaCyc_GHE7_447_MONOMER or MetaCyc_GHE7_449_MONOMER or MetaCyc_GHE7_450_MONOMER or MetaCyc_GHE7_451_MONOMER.
- 2 H(+) + carbamoyl phosphate(2-) + 2 ADP + phosphate <=> NH4(+) + 2 ATP + bicarbonate in the intracellular. R07641 (EC 6.3.4.16, 6.3.5.5), encoded by MetaCyc_GHE7_875_MONOMER or MetaCyc_GHE7_1288_MONOMER or MetaCyc_GHE7_1289_MONOMER.
- H(+) + a carboxylated-biotinylated [BCCP dimer] + ADP + phosphate <=> ATP + bicarbonate + a biotinylated [BCCP dimer] in the intracellular. MNXR20175_i (EC 6.3.4.14), encoded by MetaCyc_GHE7_1047_MONOMER.
- oxaloacetate + phosphate <=> bicarbonate + phosphoenolpyruvate in the intracellular. MNXR6776_i (EC 4.1.1.31), encoded by MetaCyc_GHE7_1052_MONOMER.
- H(+) + NADH(2-) + bicarbonate + propanoyl-CoA <=> CoA + H2O + NAD(+) + (S)-methylmalonate semialdehyde in the intracellular. MNXR62331_i (EC 1.2.1.27), encoded by MetaCyc_GHE7_1103_MONOMER.
- (R)-methylmalonate-semialdehyde <=> (S)-methylmalonate semialdehyde in the intracellular. RXN-14056, no gene assigned.
- DNA + NAD(+) + (deoxynucleotides)(m) <=> AMP + beta-nicotinamide D-ribonucleotide + (deoxynucleotides)(m) in the intracellular. MNXR61938_i (EC 6.5.1.2), encoded by MetaCyc_GHE7_1100_MONOMER.
- CoA + 3-methyl-2-oxobutanoate + NAD(+) <=> NADH(2-) + CO(2) + isobutyryl-CoA in the intracellular. 3-methyl-2-oxobutanoate:NAD+ oxidoreductase (CoA-mehtylpropanoylating) (EC 1.2.1.25), encoded by MetaCyc_GHE7_1184_MONOMER.
- a cis-delta19-C38:1-[acp] + a malonyl-[acp] <=> a cis-delta21-3-oxo-C40:1-[acp] + CO(2) + holo-[acyl-carrier protein] in the intracellular. MNXR64018_i (EC 2.3.1.41), no gene assigned.
- a cis-delta7-C26:1-[acp] + a malonyl-[acp] <=> a cis-delta9-3-oxo-C28:1-[acp] + CO(2) + holo-[acyl-carrier protein] in the intracellular. MNXR64033_i (EC 2.3.1.41), no gene assigned.
- H(+) + holo-[acyl-carrier protein] + malonyl-CoA <=> CoA + a malonyl-[acp] in the intracellular. MNXR62017_i (EC 2.3.1.39), encoded by MetaCyc_GHE7_444_MONOMER.
- a 3-oxo-petroslinoyl-[acp] + CO(2) + holo-[acyl-carrier protein] <=> a Δ4-hexadecenoyl-[acp] + a malonyl-[acp] in the intracellular. MNXR37790_i, no gene assigned.
- H2O + acyl-[acyl-carrier protein] <=> fatty acid anion + holo-[acyl-carrier protein] in the intracellular. MNXR63417_i (EC 3.1.2.14), encoded by MetaCyc_GHE7_1400_MONOMER.
- H(+) + fatty acid anion + phosphate <=> acyl monophosphate + H2O in the intracellular. Acyl phosphate phosphohydrolase (EC 3.6.1.7), encoded by MetaCyc_GHE7_1953_MONOMER.
- H2O + 1,2-diacyl-sn-glycerol <=> H(+) + 2-acylglycerol + fatty acid anion in the intracellular. 1,2-Diacyl-sn-glycerol acylhydrolase (EC 3.1.1.-, 3.1.1.3), no gene assigned.
- 2-acylglycerol <=> a monoacylglycerol in the intracellular. MNXR63184_i, no gene assigned.
- petroselinate + holo-[acyl-carrier protein] <=> a petroselinoyl-[acp] + H2O in the intracellular. MNXR37889_i (EC 3.1.2.14), no gene assigned.
- H(+) + a 2(R)-hydroperoxy fatty acid <=> CO(2) + H2O + fatty aldehyde in the intracellular. MNXR63219_i, no gene assigned.
- H(+) + pyruvate + a [pyruvate dehydrogenase E2 protein] N6-lipoyl-L-lysine <=> CO(2) + a [pyruvate dehydrogenase E2 protein] N6-S-acetyldihydrolipoyl-L-lysine in the intracellular. MNXR24112_i (EC 1.2.4.1), encoded by MetaCyc_GHE7_1184_MONOMER or MetaCyc_GHE7_1185_MONOMER.
- Thiamine diphosphate + a [pyruvate dehydrogenase E2 protein] N6-S-acetyldihydrolipoyl-L-lysine <=> a [pyruvate dehydrogenase E2 protein] N6-lipoyl-L-lysine + 2-Hydroxyethyl-ThPP in the intracellular. MNXR62612_i, encoded by MetaCyc_GHE7_1184_MONOMER or MetaCyc_GHE7_1185_MONOMER.
- pyruvate + 2-Hydroxyethyl-ThPP <=> H(+) + 2-acetyllactate + Thiamine diphosphate in the intracellular. 2-Acetolactate pyruvate-lyase (carboxylating) (EC 2.2.1.6), encoded by SPP_0475 or SPP_0476.
- H(+) + AMP + Thiamine diphosphate <=> ATP + thiamine(1+) in the intracellular. MNXR57101_i (EC 2.7.6.2), encoded by MetaCyc_GHE7_1960_MONOMER.
- H2O + thiamine(1+) monophosphate(2-) <=> thiamine(1+) + phosphate in the intracellular. MNXR5047_i (EC 3.1.3.2), encoded by MetaCyc_GHE7_2021_MONOMER.
- H(+) + 3-methyl-2-oxobutanoate <=> CO(2) + isobutyraldehyde in the intracellular. MNXR22886_i (EC 4.1.1.72), encoded by MetaCyc_GHE7_468_MONOMER.
- H(+) + NADH(2-) + isobutyraldehyde <=> isobutanol + NAD(+) in the intracellular. MNXR22890_i (EC 1.1.1.1), encoded by MetaCyc_GHE7_326_MONOMER or MetaCyc_GHE7_2019_MONOMER.
- H(+) + NADH(2-) + L-sorbopyranose <=> L-iditol + NAD(+) in the intracellular. L-iditol:NAD+ 2-oxidoreductase (EC 1.1.1.14), encoded by MetaCyc_GHE7_459_MONOMER.
- H(+) + NADH(2-) + a trans-2-enoyl-[acyl-carrier protein] <=> NAD(+) + acyl-[acyl-carrier protein] in the intracellular. acyl-[acyl-carrier-protein]:NAD+ oxidoreductase (EC 1.3.1.9), encoded by MetaCyc_GHE7_443_MONOMER.
- H(+) + a trans-2-enoyl-[acyl-carrier protein] + NADPH <=> NADP(+) + acyl-[acyl-carrier protein] in the intracellular. Acyl-[acyl-carrier protein]:NADP+ oxidoreductase (EC 1.3.1.10, 1.3.1.39), encoded by MetaCyc_GHE7_443_MONOMER.
- H(+) + NADPH + a trans tetradec-2-enoyl-[acp] <=> NADP(+) + a myristoyl-[acp] in the intracellular. MNXR23880_i (EC 1.3.1.39), encoded by MetaCyc_GHE7_443_MONOMER.
- H(+) + NADH(2-) + a trans tetradec-2-enoyl-[acp] <=> a myristoyl-[acp] + NAD(+) in the intracellular. MNXR23953_i (EC 1.3.1.9), no gene assigned.
- H(+) + NADH(2-) + a trans-Δ2-decenoyl-[acp] <=> a decanoyl-[acp] + NAD(+) in the intracellular. MNXR23951_i (EC 1.3.1.9), no gene assigned.
- H(+) + NADPH + a trans-Δ2-decenoyl-[acp] <=> NADP(+) + a decanoyl-[acp] in the intracellular. MNXR23872_i (EC 1.3.1.39), no gene assigned.
- a stearoyl-[acp] + NADP(+) <=> a trans-octadec-2-enoyl-[acp] + NADPH + H(+) in the intracellular. RXN3O-5293, no gene assigned.
- H(+) + NADH(2-) + a trans-octadec-2-enoyl-[acp] <=> a stearoyl-[acp] + NAD(+) in the intracellular. MNXR23934_i (EC 1.3.1.9), no gene assigned.
- H(+) + NADH(2-) + a trans dodec-2-enoyl-[acp] <=> a dodecanoyl-[acp] + NAD(+) in the intracellular. MNXR23952_i (EC 1.3.1.9), no gene assigned.
- H(+) + NADH(2-) + a trans hex-2-enoyl-[acp] <=> a hexanoyl-[acp] + NAD(+) in the intracellular. MNXR23949_i (EC 1.3.1.9), no gene assigned.
- CoA + (S)-3-methyl-2-oxovalerate + NAD(+) <=> NADH(2-) + CO(2) + 2-methylbutanoyl-CoA in the intracellular. (S)-3-methyl-2-oxopentanoate:NAD+ 2-oxidoreductase (CoA-methylbutanoylating) (EC 1.2.1.-, 1.2.1.25), encoded by MetaCyc_GHE7_1184_MONOMER.
- 2-methylbutanoyl-CoA + an [apo BCAA dehydrogenase E2 protein] N6-dihydrolipoyl-L-lysine <=> [lipoamide acyltransferase] N6-S-[2-methylbutanoyl]dihydrolipoyl-L-lysine + CoA in the intracellular. MNXR37192_i (EC 2.3.1.168), no gene assigned.
- (S)-3-methyl-2-oxovalerate + an [apo BCAA dehydrogenase E2 protein] N6-lipoyl-L-lysine <=> [lipoamide acyltransferase] N6-S-[2-methylbutanoyl]dihydrolipoyl-L-lysine + CO(2) in the intracellular. MNXR20554_i (EC 1.2.4.4), no gene assigned.
- 2 H(+) + 2-Methyl-4-amino-5-hydroxymethylpyrimidine diphosphate + (R,Z)- 2-(2-carboxy-4-methylthiazol-5(2H)-ylidene)ethyl phosphate <=> diphosphate(3-) + CO(2) + thiamine(1+) monophosphate(2-) in the intracellular. MNXR62641_i (EC 2.5.1.3), encoded by MetaCyc_GHE7_713_MONOMER or MetaCyc_GHE7_720_MONOMER.
- 2 H(+) + 2-Methyl-4-amino-5-hydroxymethylpyrimidine diphosphate + 2-(2-carboxy-4-methylthiazol-5-yl)ethyl phosphate <=> diphosphate(3-) + CO(2) + thiamine(1+) monophosphate(2-) in the intracellular. MNXR62640_i (EC 2.5.1.3), encoded by MetaCyc_GHE7_713_MONOMER or MetaCyc_GHE7_720_MONOMER.
- D-threo-isocitrate(3-) + NADP(+) <=> CO(2) + 2-oxoglutarate + NADPH in the intracellular. MNXR3069_i (EC 1.1.1.42), encoded by MetaCyc_GHE7_1271_MONOMER.
- 2-oxoglutarate + aromatic amino acid <=> L-glutamate + an aromatic oxo-acid in the intracellular. MNXR61606_i (EC 2.6.1.57), encoded by MetaCyc_GHE7_98_MONOMER.
- L-glutamate + N-acetylglutaminylglutamine amide <=> L-glutamine zwitterion + N-acetylglutaminylglutamine in the intracellular. MNXR63001_i, encoded by MetaCyc_GHE7_1455_MONOMER or MetaCyc_GHE7_2084_MONOMER.
- H(+) + CoA + H2O + N-acetylglutaminylglutamine <=> acetyl-CoA(4-) + 2 L-glutamine zwitterion in the intracellular. MNXR63000_i, no gene assigned.
- a biotinylated [BCCP dimer] + malonyl-CoA <=> a carboxylated-biotinylated [BCCP dimer] + acetyl-CoA(4-) in the intracellular. MNXR63875_i (EC 6.4.1.2), encoded by MetaCyc_GHE7_449_MONOMER or MetaCyc_GHE7_450_MONOMER or MetaCyc_GHE7_451_MONOMER.
- CoA + 6-O-acetyl-beta-D-galactoside <=> acetyl-CoA(4-) + a beta-D-galactoside in the intracellular. Acyl-CoA:beta-D-galactoside 6-acetyltransferase (EC 2.3.1.18), encoded by MetaCyc_GHE7_2109_MONOMER.
- H2O + a beta-D-galactoside <=> beta-D-galactose + a non galactosylated galactose acceptor in the intracellular. MNXR61701_i (EC 3.2.1.23), encoded by MetaCyc_GHE7_655_MONOMER or MetaCyc_GHE7_123_MONOMER.
- beta-D-galactose <=> alpha-D-galactose in the intracellular. MNXR8754_i (EC 5.1.3.3, 5.1.3.-), encoded by MetaCyc_GHE7_129_MONOMER.
- stachyose + H2O <=> alpha-D-galactose + raffinose in the intracellular. MNXR21524_i (EC 3.2.1.22), encoded by MetaCyc_GHE7_1865_MONOMER.
- A + alpha-D-galactose <=> H2O + alpha-D-galactoside in the intracellular. MNXR62547_i (EC 3.2.1.22), encoded by MetaCyc_GHE7_1865_MONOMER.
- H2O + beta-melibiose <=> beta-D-glucose + alpha-D-galactose in the intracellular. MNXR20123_i (EC 3.2.1.22), encoded by MetaCyc_GHE7_1865_MONOMER.
- H2O + neolinustatin <=> beta-D-glucose + lotaustralin in the intracellular. MNXR63104_i (EC 3.2.1.21), encoded by MetaCyc_GHE7_585_MONOMER.
- beta-D-glucose + a non glucosylated glucose acceptor <=> beta-D-glucoside + H2O in the intracellular. MNXR49061_i (EC 3.2.1.21), encoded by MetaCyc_GHE7_585_MONOMER.
- 2 beta-D-glucose <=> beta-cellobiose + H2O in the intracellular. cellobiose glucohydrolase (EC 3.2.1.108, 3.2.1.21, 3.2.1.74), encoded by MetaCyc_GHE7_585_MONOMER.
- H2O + linustatin <=> beta-D-glucose + linamarin in the intracellular. MNXR63103_i (EC 3.2.1.21), encoded by MetaCyc_GHE7_585_MONOMER.
- H2O + cis-beta-D-glucosyl-2-hydroxycinnamate <=> beta-D-glucose + cis-2-coumarate in the intracellular. MNXR23025_i (EC 3.2.1.21), encoded by MetaCyc_GHE7_585_MONOMER.
- H2O + (R)-4-hydroxymandelonitrile beta-D-glucoside <=> beta-D-glucose + hydrogen cyanide + 4-hydroxybenzaldehyde in the intracellular. MNXR63102_i (EC 3.2.1.21), encoded by MetaCyc_GHE7_585_MONOMER.
- beta-D-glucose + a debranched limit dextrin <=> a limit dextrin with short branches + H2O in the intracellular. MNXR19762_i (EC 3.2.1.33), no gene assigned.
- limit dextrin <=> a limit dextrin with short branches in the intracellular. MNXR63669_i (EC 2.4.1.25), encoded by MetaCyc_GHE7_2118_MONOMER.
- H2O + alpha,alpha-trehalose 6-phosphate(2-) <=> beta-D-glucose + beta-D-glucose 6-phosphate(2-) in the intracellular. MNXR24841_i (EC 3.2.1.93), encoded by MetaCyc_GHE7_370_MONOMER or MetaCyc_GHE7_1846_MONOMER.
- H2O + 3'-ketolactose <=> beta-D-glucose + 3-keto-beta-D-galactose in the intracellular. 3-Ketolactose galactohydrolase (EC 3.2.1.23), encoded by MetaCyc_GHE7_655_MONOMER or MetaCyc_GHE7_123_MONOMER.
- H2O + alpha-lactose <=> beta-D-glucose + beta-D-galactose in the intracellular. MNXR61892_i (EC 3.2.1.108, 3.2.1.23), encoded by MetaCyc_GHE7_655_MONOMER or MetaCyc_GHE7_123_MONOMER.
- beta-D-glucose + alpha-maltotetraose <=> alpha-maltotriose + beta-maltose in the intracellular. MNXR39730_i (EC 2.4.1.25), encoded by MetaCyc_GHE7_2118_MONOMER.
- starch + H2O <=> glucose + beta-maltose in the intracellular. MNXR61672_i (EC 3.2.1.1), encoded by MetaCyc_GHE7_1374_MONOMER.
- H2O + alpha-maltotriose <=> beta-maltose + alpha-D-glucose in the intracellular. MNXR39720_i (EC 3.2.1.20), no gene assigned.
- linear maltodextrin + alpha-D-glucose <=> linear maltodextrin + beta-maltose in the intracellular. MNXR62566_i (EC 2.4.1.25), encoded by MetaCyc_GHE7_2118_MONOMER.
- linear maltodextrin + phosphate <=> linear maltodextrin + alpha-D-glucose 1-phosphate(2-) in the intracellular. 1,4-alpha-D-Glucan:orthophosphate alpha-D-glucosyltransferase (EC 2.4.1.1), encoded by MetaCyc_GHE7_1405_MONOMER or MetaCyc_GHE7_2117_MONOMER.
- beta-D-glucose 1-phosphate(2-) <=> alpha-D-glucose 1-phosphate(2-) in the intracellular. MNXR37313_i, no gene assigned.
- a long-linear glucan + phosphate <=> a long-linear glucan + alpha-D-glucose 1-phosphate(2-) in the intracellular. MNXR37629_i (EC 2.4.1.1), encoded by MetaCyc_GHE7_1405_MONOMER or MetaCyc_GHE7_2117_MONOMER.
- H2O + a long-linear glucan <=> a short glucan in the intracellular. MNXR22480_i (EC 3.2.1.1), encoded by MetaCyc_GHE7_1374_MONOMER.
- a long-linear glucan + alpha-D-glucose <=> a short glucan in the intracellular. MNXR22483_i (EC 2.4.1.25), encoded by MetaCyc_GHE7_2118_MONOMER.
- a large-branched glucan + H2O <=> a long-linear glucan in the intracellular. MNXR22479_i (EC 3.2.1.41), encoded by MetaCyc_GHE7_1101_MONOMER.
- alpha-maltotetraose + alpha-D-glucose 1-phosphate(2-) <=> glycogen + phosphate in the intracellular. MNXR37145_i (EC 2.4.1.1), encoded by MetaCyc_GHE7_1405_MONOMER or MetaCyc_GHE7_2117_MONOMER.
- glycogen <=> a glucosylated glycogenin in the intracellular. MNXR22897_i (EC 2.4.1.18), encoded by MetaCyc_GHE7_1104_MONOMER.
- alpha-D-glucose <=> glycogen in the intracellular. MNXR61970_i (EC 2.4.1.18), encoded by MetaCyc_GHE7_1104_MONOMER.
- limit dextrin + alpha-D-glucose 1-phosphate(2-) <=> glycogen + phosphate in the intracellular. MNXR61973_i (EC 2.4.1.1), encoded by MetaCyc_GHE7_1405_MONOMER or MetaCyc_GHE7_2117_MONOMER.
- alpha-D-glucose 1-phosphate(2-) <=> a debranched limit dextrin + phosphate in the intracellular. MNXR37839_i (EC 2.4.1.1), encoded by MetaCyc_GHE7_1405_MONOMER or MetaCyc_GHE7_2117_MONOMER.
- H2O + limit dextrin <=> alpha-maltotetraose + a debranched limit dextrin in the intracellular. MNXR63884_i (EC 3.2.1.33), encoded by MetaCyc_GHE7_311_MONOMER.
- alpha-maltotriose + alpha-D-glucose 1-phosphate(2-) <=> alpha-maltotetraose + phosphate in the intracellular. MNXR39737_i (EC 2.4.1.1), encoded by MetaCyc_GHE7_1405_MONOMER or MetaCyc_GHE7_2117_MONOMER.
- a linear malto-oligosaccharide + phosphate <=> a linear malto-oligosaccharide + alpha-D-glucose 1-phosphate(2-) in the intracellular. MNXR37560_i (EC 2.4.1.1), encoded by MetaCyc_GHE7_1405_MONOMER or MetaCyc_GHE7_2117_MONOMER.
- phosphate + alpha-D-glucose <=> alpha-D-glucose 1-phosphate(2-) + alpha-D-glucose in the intracellular. MNXR63885_i (EC 2.4.1.1), encoded by MetaCyc_GHE7_1405_MONOMER or MetaCyc_GHE7_2117_MONOMER.
- H2O + alpha-D-glucose <=> alpha-maltopentaose + alpha-D-glucose in the intracellular. MNXR61869_i (EC 3.2.1.1), encoded by MetaCyc_GHE7_1374_MONOMER.
- H2O + alpha-D-glucose <=> alpha-maltohexaose + alpha-D-glucose in the intracellular. MNXR61734_i (EC 3.2.1.1, 3.2.1.98), encoded by MetaCyc_GHE7_1374_MONOMER.
- ADP + alpha-D-glucose <=> ADP-D-glucose + alpha-D-glucose in the intracellular. MNXR61972_i (EC 2.4.1.21), encoded by MetaCyc_GHE7_1107_MONOMER.
- alpha-D-glucose <=> starch in the intracellular. MNXR63373_i (EC 2.4.1.18), encoded by MetaCyc_GHE7_1104_MONOMER.